Cell Envelope Biosynthesis in Escherichia coli O157 (genome 1045010.15)
Subsystem of BiGGr 1045010_15, a genome-scale metabolic model of Escherichia coli O157 (genome 1045010.15). It holds 54 reactions and 37 genes.
The model file names no subsystems; reactions are grouped by the subsystem or pathway that their identifiers have in BiGG, VMH, KEGG or MetaCyc, so a group may be only a fragment of its pathway.

1. phosphoglucosamine mutase (PGAMT), EC 5.4.2.10
   alpha-D-glucosamine 1-phosphate(1-) <=> alpha-D-glucosamine 6-phosphate(1-)  (cytosol)
   Genes: PEGABIJF_00687

2. glutamate racemase (GLUR), EC 5.1.1.3
   D-glutamate(1-) <=> L-glutamate(1-)  (cytosol)
   Genes: PEGABIJF_05174

3. glucosamine-1-phosphate N-acetyltransferase (G1PACT), EC 2.3.1.157, 2.3.1.4
   acetyl-CoA(4-) + alpha-D-glucosamine 1-phosphate(1-) => N-acetyl-alpha-D-glucosamine 1-phosphate(2-) + coenzyme A(4-) + hydron  (cytosol)
   Genes: PEGABIJF_00012

4. UDP-N-acetylglucosamine diphosphorylase (UAGDP), EC 2.7.7.23
   N-acetyl-alpha-D-glucosamine 1-phosphate(2-) + hydron + UTP(4-) => diphosphate(3-) + UDP-N-acetyl-alpha-D-glucosamine(2-)  (cytosol)
   Genes: PEGABIJF_00012

5. UDP-N-acetylglucosamine 2-epimerase (UAG2E), EC 5.1.3.14
   UDP-N-acetyl-alpha-D-glucosamine(2-) <=> UDP-N-acetyl-alpha-D-mannosamine(2-)  (cytosol)
   Genes: PEGABIJF_05372

6. UDP-N-acetyl-D-mannosamine oxidoreductase (UACMAMO), EC 1.1.1.336
   water + 2 NAD(1-) + UDP-N-acetyl-alpha-D-mannosamine(2-) => 3 hydron + 2 NADH(2-) + UDP-N-acetyl-alpha-D-mannosaminouronate(3-)  (cytosol)
   Genes: PEGABIJF_05371

7. GDP-4-oxo-L-fucose reductase (GOFUCR), EC 1.1.1.271
   GDP-4-dehydro-6-deoxy-alpha-D-mannose(2-) + hydron + NADPH(4-) => GDP-beta-L-fucose(2-) + NADP(3-)  (cytosol)
   Genes: PEGABIJF_02006

8. glucose-1-phosphate thymidylyltransferase (G1PTT), EC 2.7.7.24
   dTTP(4-) + D-glucopyranose 1-phosphate(2-) + hydron => dTDP-alpha-D-glucose(2-) + diphosphate(3-)  (cytosol)
   Genes: PEGABIJF_05369

9. dTDPglucose 4,6-dehydratase (TDPGDH), EC 4.2.1.46
   dTDP-alpha-D-glucose(2-) => dTDP-4-dehydro-6-deoxy-alpha-D-glucose(2-) + water  (cytosol)
   Genes: PEGABIJF_05370

10. dTDP-4-dehydrorhamnose 3,5-epimerase (TDPDRE), EC 5.1.3.13
   dTDP-4-dehydro-6-deoxy-alpha-D-glucose(2-) => dTDP-4-dehydro-beta-L-rhamnose(2-)  (cytosol)
   Genes: GAP

11. dTDP-4-dehydrorhamnose reductase (TDPDRR), EC 1.1.1.133
   dTDP-4-dehydro-beta-L-rhamnose(2-) + hydron + NADPH(4-) => dTDP-6-deoxy-beta-L-mannose(2-) + NADP(3-)  (cytosol)
   Genes: GAP

12. UDP-N-acetylenolpyruvoylglucosamine reductase (UAPGR), EC 1.3.1.98
   hydron + NADPH(4-) + UDP-N-acetyl-3-O-(1-carboxylatovinyl)-alpha-D-glucosamine(3-) => NADP(3-) + UDP-N-acetyl-alpha-D-muramate(3-)  (cytosol)
   Genes: PEGABIJF_05169

13. UDP-N-acetylmuramoyl-L-alanine synthetase (UAMAS), EC 6.3.2.8
   L-alanine + ATP(4-) + UDP-N-acetyl-alpha-D-muramate(3-) => ADP(3-) + hydron + hydrogenphosphate + UDP-N-acetylmuramoyl-L-alaninate(3-)  (cytosol)
   Genes: PEGABIJF_04636

14. D-alanine-D-alanine ligase (reversible) (ALAALAr), EC 6.3.2.4
   2 D-alanine + ATP(4-) <=> ADP(3-) + D-alanyl-D-alanine zwitterion + hydron + hydrogenphosphate  (cytosol)
   Genes: PEGABIJF_04379 or PEGABIJF_04635

15. UDP-N-acetylmuramoyl-L-alanyl-D-glutamyl-meso-2,6-diaminopimeloyl-D-alanyl-D-alanine synthetase (UGMDDS), EC 6.3.2.10
   D-alanyl-D-alanine zwitterion + ATP(4-) + UDP-N-acetyl-alpha-D-muramoyl-L-alanyl-D-gamma-glutamyl-meso-2,6-diaminoheptanedioate(4-) => ADP(3-) + hydron + hydrogenphosphate + UDP-N-acetylmuramoyl-L-alanyl-gamma-D-glutamyl-meso-2,6-diaminopimeloyl-D-alanyl-D-alaninate(4-)  (cytosol)
   Genes: PEGABIJF_04641

16. UTP-glucose-1-phosphate uridylyltransferase (irreversible) (GALUi), EC 2.7.7.64, 2.7.7.9
   D-glucopyranose 1-phosphate(2-) + hydron + UTP(4-) => diphosphate(3-) + UDP-alpha-D-glucose(2-)  (cytosol)
   Genes: PEGABIJF_02017

17. UDPglucose 6-dehydrogenase (UDPGD), EC 1.1.1.22
   water + 2 NAD(1-) + UDP-alpha-D-glucose(2-) => 3 hydron + 2 NADH(2-) + UDP-alpha-D-glucuronate(3-)  (cytosol)
   Genes: PEGABIJF_02031

18. mannose-1-phosphate guanylyltransferase (GDP) (MAN1PT2), EC 2.7.7.22
   GDP(3-) + hydron + alpha-D-mannose 1-phosphate(2-) => GDP-alpha-D-mannose(2-) + hydrogenphosphate  (cytosol)
   Genes: PEGABIJF_02027

19. GDP-mannose mannosyl hydrolase (GDPMNH)
   GDP-alpha-D-mannose(2-) + water => GDP(3-) + hydron + D-mannopyranose  (cytosol)
   Genes: PEGABIJF_02007

20. GDP-mannose phyrophosphatase (GDPMNP), EC 3.6.1.-, 3.6.1.21
   GDP-alpha-D-mannose(2-) + water => guanosine 5'-monophosphate(2-) + 2 hydron + alpha-D-mannose 1-phosphate(2-)  (cytosol)
   Genes: PEGABIJF_01422

21. undecaprenyl-phosphate glucose phosphotransferase (UDPGPT)
   ditrans,polycis-undecaprenyl phosphate(2-) + UDP-alpha-D-glucose(2-) <=> alpha-D-glucosyl ditrans,polycis-undecaprenyl diphosphate(2-) + uridine 5'-monophosphate(2-)  (cytosol)
   Genes: PEGABIJF_02011

22. phospho-N-acetylmuramoyl-pentapeptide-transferase (meso-2,6-diaminopimelate) (PAPPT3), EC 2.7.8.13
   ditrans,polycis-undecaprenyl phosphate(2-) + UDP-N-acetylmuramoyl-L-alanyl-gamma-D-glutamyl-meso-2,6-diaminopimeloyl-D-alanyl-D-alaninate(4-) => undecaprenyldiphospho-N-acetylmuramoyl-L-alanyl-D-gamma-glutamyl-meso-2,6-diaminopimeloyl-D-alanyl-D-alanine(4-) + uridine 5'-monophosphate(2-)  (cytosol)
   Genes: PEGABIJF_04640

23. UDP-N-acetylglucosamine-N-acetylmuramyl-(pentapeptide)pyrophosphoryl-undecaprenol N-acetylglucosamine transferase (UAGPT3), EC 2.4.1.227
   UDP-N-acetyl-alpha-D-glucosamine(2-) + undecaprenyldiphospho-N-acetylmuramoyl-L-alanyl-D-gamma-glutamyl-meso-2,6-diaminopimeloyl-D-alanyl-D-alanine(4-) => hydron + undecaprenyldiphospho-N-acetyl-(N-acetylglucosaminyl)muramoyl-L-alanyl-D-gamma-glutamyl-meso-2,6-diaminopimeloyl-D-alanyl-D-alanine(4-) + UDP(3-)  (cytosol)
   Genes: PEGABIJF_04637

24. UDP-N-acetylmuramoyl-L-alanyl-D-glutamate synthetase (UAMAGS), EC 6.3.2.9
   ATP(4-) + D-glutamate(1-) + UDP-N-acetylmuramoyl-L-alaninate(3-) => ADP(3-) + hydron + hydrogenphosphate + UDP-N-acetyl-alpha-D-muramoyl-L-alanyl-D-glutamate(4-)  (cytosol)
   Genes: PEGABIJF_04639

25. UDP-N-acetylmuramoyl-L-alanyl-D-glutamyl-meso-2,6-diaminopimelate synthetase (UAAGDS), EC 6.3.2.13
   meso-2,6-diaminopimelic acid dizwitterion + ATP(4-) + UDP-N-acetyl-alpha-D-muramoyl-L-alanyl-D-glutamate(4-) => ADP(3-) + hydron + hydrogenphosphate + UDP-N-acetyl-alpha-D-muramoyl-L-alanyl-D-gamma-glutamyl-meso-2,6-diaminoheptanedioate(4-)  (cytosol)
   Genes: PEGABIJF_04642

26. UDP-N-acetyl-D-mannosaminuronic acid transferase (ACMAMUT), EC 2.4.1.180
   UDP-N-acetyl-alpha-D-mannosaminouronate(3-) + N-acetyl-alpha-D-glucosaminyl-1-diphospho-ditrans,polycis-undecaprenol(2-) => hydron + UDP(3-) + beta-D-ManNAcA-(1->4)-alpha-D-GlcNAc-1-diphospho-ditrans,polycis-undecaprenol(3-)  (cytosol)
   Genes: PEGABIJF_05363

27. UDP-N-acetylglucosamine:undecaprenylphosphate N-acetylglucosamine -1-phosphate transferase (ACGAMT)
   UDP-N-acetyl-alpha-D-glucosamine(2-) + ditrans,polycis-undecaprenyl phosphate(2-) => uridine 5'-monophosphate(2-) + N-acetyl-alpha-D-glucosaminyl-1-diphospho-ditrans,polycis-undecaprenol(2-)  (cytosol)
   Genes: PEGABIJF_05374

28. fatty-acid-CoA ligase (hexadecanoate transport via vectoral Co-A coupling) (FACOAL160t2pp)
   ATP(4-) [cytosol] + coenzyme A(4-) [cytosol] + hydron [periplasm] + hexadecanoate [periplasm] => adenosine 5'-monophosphate(2-) [cytosol] + hydron [cytosol] + palmitoyl-CoA(4-) [cytosol] + diphosphate(3-) [cytosol]
   Genes: PEGABIJF_02536 or PEGABIJF_02430

29. fatty-acid-CoA thioesterase (hexadecanoate) (FACOAE160), EC 3.1.2.2, 3.1.2.22
   water + palmitoyl-CoA(4-) => coenzyme A(4-) + hydron + hexadecanoate  (cytosol)
   Genes: PEGABIJF_04304

30. fatty-acid-CoA ligase (octadecanoate transport via vectoral Co-A coupling) (FACOAL180t2pp)
   ATP(4-) [cytosol] + coenzyme A(4-) [cytosol] + hydron [periplasm] + octadecanoate [periplasm] => adenosine 5'-monophosphate(2-) [cytosol] + hydron [cytosol] + diphosphate(3-) [cytosol] + stearoyl-CoA(4-) [cytosol]
   Genes: PEGABIJF_02536 or PEGABIJF_02430

31. fatty-acid-CoA thioesterase (octadecanoate) (FACOAE180), EC 3.1.2.2
   water + stearoyl-CoA(4-) => coenzyme A(4-) + hydron + octadecanoate  (cytosol)
   Genes: PEGABIJF_04304

32. fatty-acid-CoA ligase (octanoate transport via vectoral Co-A coupling) (FACOAL80t2pp)
   ATP(4-) [cytosol] + coenzyme A(4-) [cytosol] + hydron [periplasm] + octanoate [periplasm] => adenosine 5'-monophosphate(2-) [cytosol] + hydron [cytosol] + octanoyl-CoA(4-) [cytosol] + diphosphate(3-) [cytosol]
   Genes: PEGABIJF_02430 or PEGABIJF_02536

33. fatty-acid-CoA thioesterase (octanoate) (FACOAE80)
   water + octanoyl-CoA(4-) => coenzyme A(4-) + hydron + octanoate  (cytosol)
   Genes: PEGABIJF_04304

34. fatty-acid-CoA ligase (hexanoate transport via vectoral Co-A coupling) (FACOAL60t2pp)
   ATP(4-) [cytosol] + coenzyme A(4-) [cytosol] + hydron [periplasm] + hexanoate [periplasm] => adenosine 5'-monophosphate(2-) [cytosol] + hydron [cytosol] + hexanoyl-CoA(4-) [cytosol] + diphosphate(3-) [cytosol]
   Genes: PEGABIJF_02430 or PEGABIJF_02536

35. fatty-acid-CoA thioesterase (hexanoate) (FACOAE60)
   water + hexanoyl-CoA(4-) => coenzyme A(4-) + hydron + hexanoate  (cytosol)
   Genes: PEGABIJF_04304

36. fatty-acid-CoA ligase (decanoate transport via vectoral Co-A coupling) (FACOAL100t2pp)
   ATP(4-) [cytosol] + coenzyme A(4-) [cytosol] + decanoate [periplasm] + hydron [periplasm] => adenosine 5'-monophosphate(2-) [cytosol] + decanoyl-CoA(4-) [cytosol] + hydron [cytosol] + diphosphate(3-) [cytosol]
   Genes: PEGABIJF_02430 or PEGABIJF_02536

37. fatty-acid-CoA thioesterase (decanoate) (FACOAE100), EC 3.1.2.2
   decanoyl-CoA(4-) + water => coenzyme A(4-) + decanoate + hydron  (cytosol)
   Genes: PEGABIJF_04304

38. fatty-acid-CoA ligase (dodecanoate transport via vectoral Co-A coupling) (FACOAL120t2pp)
   ATP(4-) [cytosol] + coenzyme A(4-) [cytosol] + dodecanoate [periplasm] + hydron [periplasm] => adenosine 5'-monophosphate(2-) [cytosol] + lauroyl-CoA(4-) [cytosol] + hydron [cytosol] + diphosphate(3-) [cytosol]
   Genes: PEGABIJF_02536 or PEGABIJF_02430

39. fatty-acid-CoA thioesterase (dodecanoate) (FACOAE120), EC 3.1.2.2
   lauroyl-CoA(4-) + water => coenzyme A(4-) + dodecanoate + hydron  (cytosol)
   Genes: PEGABIJF_04304

40. fatty-acid-CoA ligase (tetradecanoate transport via vectoral Co-A coupling) (FACOAL140t2pp)
   ATP(4-) [cytosol] + coenzyme A(4-) [cytosol] + hydron [periplasm] + tetradecanoate [periplasm] => adenosine 5'-monophosphate(2-) [cytosol] + hydron [cytosol] + diphosphate(3-) [cytosol] + myristoyl-CoA(4-) [cytosol]
   Genes: PEGABIJF_02536 or PEGABIJF_02430

41. fatty-acid-CoA thioesterase (tetradecanoate) (FACOAE140), EC 3.1.2.2
   water + myristoyl-CoA(4-) => coenzyme A(4-) + hydron + tetradecanoate  (cytosol)
   Genes: PEGABIJF_04304

42. fatty-acid-CoA ligase (octadecenoate transport via vectoral Co-A coupling) (FACOAL181t2pp)
   ATP(4-) [cytosol] + coenzyme A(4-) [cytosol] + hydron [periplasm] + oleate [periplasm] => adenosine 5'-monophosphate(2-) [cytosol] + hydron [cytosol] + oleoyl-CoA(4-) [cytosol] + diphosphate(3-) [cytosol]
   Genes: PEGABIJF_02430 or PEGABIJF_02536

43. fatty-acid-CoA thioesterase (octadecenoate) (FACOAE181)
   water + oleoyl-CoA(4-) => coenzyme A(4-) + hydron + oleate  (cytosol)
   Genes: PEGABIJF_04304

44. fatty-acid-CoA ligase (tetradecenoate transport via vectoral Co-A coupling) (FACOAL141t2pp)
   ATP(4-) [cytosol] + coenzyme A(4-) [cytosol] + hydron [periplasm] + myristoleate [periplasm] => adenosine 5'-monophosphate(2-) [cytosol] + hydron [cytosol] + diphosphate(3-) [cytosol] + (9Z)-myristoleoyl-CoA(4-) [cytosol]
   Genes: PEGABIJF_02536 or PEGABIJF_02430

45. fatty-acid-CoA thioesterase (tetradecenoate) (FACOAE141)
   water + (9Z)-myristoleoyl-CoA(4-) => coenzyme A(4-) + hydron + myristoleate  (cytosol)
   Genes: PEGABIJF_04304

46. fatty-acid-CoA ligase (hexadecenoate transport via vectoral Co-A coupling) (FACOAL161t2pp)
   ATP(4-) [cytosol] + coenzyme A(4-) [cytosol] + hydron [periplasm] + palmitoleate [periplasm] => adenosine 5'-monophosphate(2-) [cytosol] + hydron [cytosol] + palmitoleoyl-CoA(4-) [cytosol] + diphosphate(3-) [cytosol]
   Genes: PEGABIJF_02430 or PEGABIJF_02536

47. fatty-acid-CoA thioesterase (hexadecenoate) (FACOAE161)
   water + palmitoleoyl-CoA(4-) => coenzyme A(4-) + hydron + palmitoleate  (cytosol)
   Genes: PEGABIJF_04304

48. glutamine-fructose-6-phosphate transaminase (GF6PTA), EC 2.6.1.16
   beta-D-fructofuranose 6-phosphate(2-) + L-glutamine => alpha-D-glucosamine 6-phosphate(1-) + L-glutamate(1-)  (cytosol)
   Genes: PEGABIJF_00013

49. Ethanolamine ammonia-lyase (ETHAAL), EC 4.3.1.7
   ethanolaminium(1+) => acetaldehyde + ammonium  (cytosol)
   Genes: PEGABIJF_01439 and PEGABIJF_01440

50. myo-inositol 1-phosphatase (MI1PP), EC 3.1.3.25
   water + 1D-myo-inositol 1-phosphate(2-) => myo-inositol + hydrogenphosphate  (cytosol)
   Genes: PEGABIJF_01349

51. undecaprenyl-diphosphatase (UDCPDP)
   water + ditrans,polycis-undecaprenyl diphosphate(3-) => hydron + hydrogenphosphate + ditrans,polycis-undecaprenyl phosphate(2-)  (cytosol)
   Genes: PEGABIJF_03869 or PEGABIJF_03033 or PEGABIJF_00806

52. undecaprenyl-diphosphatase (periplasm) (UDCPDPpp)
   water + ditrans,polycis-undecaprenyl diphosphate(3-) => hydron + hydrogenphosphate + ditrans,polycis-undecaprenyl phosphate(2-)  (periplasm)
   Genes: PEGABIJF_03033 or PEGABIJF_00806 or PEGABIJF_03869

53. 5-keto-4-deoxyuronate isomerase (KDUI)
   5-dehydro-4-deoxy-D-glucuronate => 3-deoxy-D-glycero-hexo-2,5-diulosonate  (cytosol)
   Genes: PEGABIJF_01034

54. UDPgalactopyranose mutase (UDPGALM), EC 5.4.99.9
   UDP-alpha-D-galactose(2-) => UDP-alpha-D-galactofuranose(2-)  (cytosol)
   Genes: GAP

Genes: PEGABIJF_00687, PEGABIJF_00012, PEGABIJF_05174, PEGABIJF_05372, PEGABIJF_02006, PEGABIJF_05369, PEGABIJF_05370, PEGABIJF_05169, PEGABIJF_04640, PEGABIJF_04637, PEGABIJF_02017, PEGABIJF_04642, PEGABIJF_04636, PEGABIJF_04639, PEGABIJF_04641, PEGABIJF_00013, PEGABIJF_01439, PEGABIJF_01440, PEGABIJF_02027, PEGABIJF_01349, PEGABIJF_02031, PEGABIJF_05371, PEGABIJF_05363, PEGABIJF_05374, PEGABIJF_02536, PEGABIJF_02430, PEGABIJF_03869, PEGABIJF_03033, PEGABIJF_00806, PEGABIJF_04304, PEGABIJF_02007, PEGABIJF_04379, PEGABIJF_04635, PEGABIJF_01034, PEGABIJF_01422, PEGABIJF_02011, GAP